Base excision repair - Escherichia coli LF82
KEGG pathway elf03410
Organism: Escherichia coli LF82 (Prokaryotes > Bacteria > Enterobacteria > Escherichia)
Projected from a reference pathway through KEGG orthologs, so not all of it need apply to this organism.
Class: Genetic Information Processing > Replication and repair

Genes:
* nth (LF82_1528): endonuclease III [K10773; EC 3.2.2.-, 4.2.99.18]
* ung (LF82_2382): Uracil-DNA glycosylase [K03648; EC 3.2.2.27]
* mutY (LF82_1430): A/G-specific adenine glycosylase [K03575; EC 3.2.2.31]
* mutM (LF82_1427): Formamidopyrimidine-DNA glycosylase [K10563; EC 3.2.2.23, 4.2.99.18]
* nei (LF82_1475): endonuclease VIII [K05522; EC 3.2.2.-, 4.2.99.18]
* alkA (LF82_0066): DNA-3-methyladenine glycosylase 2 [K01247; EC 3.2.2.21]
* tag (LF82_2214): DNA-3-methyladenine glycosylase 1 [K01246; EC 3.2.2.20]
* mug (LF82_1411): G/U mismatch-specific DNA glycosylase [K03649; EC 3.2.2.28]
* xthA (LF82_2452): exodeoxyribonuclease III [K01142; EC 3.1.11.2]
* nfo (LF82_1479): endonuclease 4 [K01151; EC 3.1.21.2]
* polA (LF82_1682): DNA polymerase I [K02335; EC 2.7.7.7]
* recJ (LF82_1839): Single-stranded-DNA-specific exonuclease recJ [K07462; EC 3.1.-.-]
* ligA (LF82_1196): DNA ligase [K01972; EC 6.5.1.2]
* ligB (LF82_1197): Uncharacterized DNA ligase-like protein yicF [K01972; EC 6.5.1.2]
